Cardiolipin Biosynthesis CL(18:4(6Z,9Z,12Z,15Z)/20:4(5Z,8Z,11Z,14Z)/20:3(11Z,14Z,17Z)/16:0) (SMP0335649, PW341384)

Organism: Mus musculus
Category: Metabolite Pathway / Metabolic
Propagated by homology from PW251827

Summary:
Cardiolipin (CL) is an important component of the inner mitochondrial membrane where it constitutes about 20% of the total lipid composition. It is essential for the optimal function of numerous enzymes that are involved in mitochondrial energy metabolism (Wikipedia). Cardiolipin biosynthesis occurs mainly in the mitochondria, but there also exists an alternative synthesis route for CDP-diacylglycerol that takes place in the endoplasmic reticulum. This second route may supplement this pathway. All membrane-localized enzymes are coloured dark green in the image. First, dihydroxyacetone phosphate (or glycerone phosphate) from glycolysis is used by the cytosolic enzyme glycerol-3-phosphate dehydrogenase [NAD(+)] to synthesize sn-glycerol 3-phosphate. Second, the mitochondrial outer membrane enzyme glycerol-3-phosphate acyltransferase esterifies an acyl-group to the sn-1 position of sn-glycerol 3-phosphate to form 1-acyl-sn-glycerol 3-phosphate (lysophosphatidic acid or LPA). Third, the enzyme 1-acyl-sn-glycerol-3-phosphate acyltransferase converts LPA into phosphatidic acid (PA or 1,2-diacyl-sn-glycerol 3-phosphate) by esterifying an acyl-group to the sn-2 position of the glycerol backbone. PA is then transferred to the inner mitochondrial membrane to continue cardiolipin synthesis. Fourth, magnesium-dependent phosphatidate cytidylyltransferase catalyzes the conversion of PA into CDP-diacylglycerol. Fifth, CDP-diacylglycerol--glycerol-3-phosphate 3-phosphatidyltransferase synthesizes phosphatidylglycerophosphate (PGP). Sixth, phosphatidylglycerophosphatase and protein-tyrosine phosphatase dephosphorylates PGP to form phosphatidylglycerol (PG). Last, cardiolipin synthase catalyzes the synthesis of cardiolipin by transferring a phosphatidyl group from a second CDP-diacylglycerol to PG. It requires a divalent metal cation cofactor.

Reactions among these elements:
1. Dihydroxyacetone phosphate + NADH => Glycerol 3-phosphate + NAD; enzyme: Glycerol-3-phosphate dehydrogenase [NAD(+)], cytoplasmic (Gpd1)
2. Stearidonoyl-CoA + Glycerol 3-phosphate => Coenzyme A + LysoPA(18:4(6Z,9Z,12Z,15Z)/0:0); enzyme: Glycerol-3-phosphate acyltransferase (Gpam)
3. LysoPA(18:4(6Z,9Z,12Z,15Z)/0:0) + Arachidonyl-CoA => Coenzyme A + PA(18:4(6Z,9Z,12Z,15Z)/20:4(5Z,8Z,11Z,14Z)); enzyme: 1-Acyl-sn-glycerol-3-phosphate acyltransferase epsilon

Proteins:
Glycerol-3-phosphate dehydrogenase [NAD(+)], cytoplasmic (Gpd1, P13707); Glycerol-3-phosphate dehydrogenase [NAD(+)], cytoplasmic (Gpd1, Q5DTS5); 1-Acyl-sn-glycerol-3-phosphate acyltransferase epsilon (Agpat5, Q9D1E8); 1-acyl-sn-glycerol-3-phosphate acyltransferase epsilon (Agpat5, Q8CGN6); Phosphatidate cytidylyltransferase 2 (Cds2, Q99L43); Phosphatidate cytidylyltransferase 2 (Cds2, Q6NSU1); CDP-diacylglycerol--glycerol-3-phosphate 3-phosphatidyltransferase, mitochondrial (Pgs1, Q8BHF7); CDP-diacylglycerol--glycerol-3-phosphate 3-phosphatidyltransferase, mitochondrial (Pgs1, Q8R4R7); Phosphatidylglycerophosphatase and protein-tyrosine phosphatase 1 (Ptpmt1, Q66GT5); Phosphatidylglycerophosphatase and protein-tyrosine phosphatase 1 (Ptpmt1, Q9D622); Glycerol-3-phosphate acyltransferase; Cardiolipin synthase

Genes in the diagram:
Gpam, Crls1

Metabolites:
Arachidonyl-CoA; Coenzyme A; Cytidine monophosphate; Cytidine triphosphate; Dihydroxyacetone phosphate; Glycerol 3-phosphate; Hydrogen Ion; LysoPA(18:4(6Z,9Z,12Z,15Z)/0:0); NAD; NADH; PA(18:4(6Z,9Z,12Z,15Z)/20:4(5Z,8Z,11Z,14Z)); PG(16:0/16:0); Phosphate; Pyrophosphate; Stearidonoyl-CoA; Water

References:
PMID 3027100, PMID 3755721, PMID 3015943, PMID 1721057, PMID 16682971, PMID 16141072